Pathway: Biosynthesis of various antibiotics - Bordetella bronchiseptica MO149
KEGG pathway bbm00998
Organism: Bordetella bronchiseptica MO149 (Prokaryotes > Bacteria > Betaproteobacteria > Bordetella)
Projected from a reference pathway through KEGG orthologs, so not all of it need apply to this organism.
Class: Metabolism > Biosynthesis of other secondary metabolites

Reactions:
- Anthraniloyl-CoA => 2-Methylquinolin-4-ol. Anthraniloyl-CoA + 2 Malonyl-CoA <=> 2-Methylquinolin-4-ol + 3 CO2 + 3 CoA (R12049, EC 2.3.1.-). Catalysed by acyl carrier protein: acpP (BN115_3427).
- Phosphoenolpyruvate <=> 3-Phosphonopyruvate (R00661, EC 5.4.2.9). Catalysed by phosphoenolpyruvate phosphomutase: pepM (BN115_0996).
